One subsystem of SRR9206171.asm1 (Gibbons-Lab/2021_microbiome_course_data), a genome-scale metabolic model of an organism or community that the file does not name: 66 reactions and 2 genes.
The model file names no subsystems; reactions are grouped by the subsystem or pathway that their identifiers have in BiGG, VMH, KEGG or MetaCyc, so a group may be only a fragment of its pathway.

1. D Glycerate 2 phosphate transport via diffusion extracellular to periplasm
   D-Glycerate 2-phosphate [extracellular space] ⇌ D-Glycerate 2-phosphate [periplasm]

2. 3AMP transport via diffusion (extracellular to periplasm)
   3 AMP [extracellular space] ⇌ 3 AMP [periplasm]

3. 3CMP transport via diffusion (extracellular to periplasm)
   3 CMP [extracellular space] ⇌ 3 CMP [periplasm]

4. 3GMP transport via diffusion (extracellular to periplasm)
   Guanosine 3 phosphate [extracellular space] ⇌ Guanosine 3 phosphate [periplasm]

5. 3 Phospho D glycerate transport via diffusion extracellular to periplasm
   3-Phospho-D-glycerate [extracellular space] ⇌ 3-Phospho-D-glycerate [periplasm]

6. 3UMP transport via diffusion (extracellular to periplasm)
   3 UMP [extracellular space] ⇌ 3 UMP [periplasm]

7. N-Acetyl-D-glucosamine transport via diffusion (extracellular to periplasm)
   N-Acetyl-D-glucosamine [extracellular space] ⇌ N-Acetyl-D-glucosamine [periplasm]

8. L-alanine transport via diffusion (extracellular to periplasm)
   L-Alanine [extracellular space] ⇌ L-Alanine [periplasm]

9. GlcNAc-anhMurNAc transport via diffusion (extracellular to periplasm)
   N-Acetyl-D-glucosamine(anhydrous)N-Acetylmuramic acid [extracellular space] ⇌ N-Acetyl-D-glucosamine(anhydrous)N-Acetylmuramic acid [periplasm]

10. L-asparagine transport via diffusion (extracellular to periplasm)
   L-Asparagine [extracellular space] ⇌ L-Asparagine [periplasm]

11. Cadmium (Cd+2) transport via diffusion (extracellular to periplasm)
   Cadmium [extracellular space] ⇌ Cadmium [periplasm]

12. Choline transport via diffusion (extracellular to periplasm)
   Choline [extracellular space] ⇌ Choline [periplasm]

13. Cellobiose transport transport via diffusion extracellular to periplasm
   Cellobiose [extracellular space] ⇌ Cellobiose [periplasm]

14. Chloramphenicol transport via diffusion (extracellular to periplasm)
   Chloramphenicol [extracellular space] ⇌ Chloramphenicol [periplasm]

15. CO2 transport via diffusion (extracellular to periplasm)
   CO2 [extracellular space] ⇌ CO2 [periplasm]
   Genes: none (spontaneous)

16. Decanoate transport via diffusion (extracellular to periplasm)
   Decanoate (n-C10:0) [extracellular space] ⇌ Decanoate (n-C10:0) [periplasm]

17. Deoxyguanosine transport via diffusion (extracellular to periplasm)
   Deoxyguanosine [extracellular space] ⇌ Deoxyguanosine [periplasm]

18. Deoxyinosine transport via diffusion (extracellular to periplasm)
   Deoxyinosine [extracellular space] ⇌ Deoxyinosine [periplasm]

19. Doxorubicin transport via diffusion (extracellular to periplasm)
   Doxorubicin [extracellular space] ⇌ Doxorubicin [periplasm]

20. Fructose 6-phosphate transport via diffusion (extracellular to periplasm)
   D-Fructose 6-phosphate [extracellular space] ⇌ D-Fructose 6-phosphate [periplasm]

21. Iron (II) transport via diffusion (extracellular to periplasm)
   Fe2+ [extracellular space] ⇌ Fe2+ [periplasm]
   Genes: k141_31_44

22. D-fructose transport via diffusion (extracellular to periplasm)
   D-Fructose [extracellular space] ⇌ D-Fructose [periplasm]

23. Fusidic acid transport via diffusion (extracellular to periplasm)
   Fusidic acid [extracellular space] ⇌ Fusidic acid [periplasm]

24. Glucose 6-phosphate transport via diffusion (extracellular to periplasm)
   D-Glucose 6-phosphate [extracellular space] ⇌ D-Glucose 6-phosphate [periplasm]

25. Beta D-galactose transport via diffusion (extracellular to periplasm)
   Beta D-Galactose [extracellular space] ⇌ Beta D-Galactose [periplasm]

26. D-galactose transport via diffusion (extracellular to periplasm)
   D-Galactose [extracellular space] ⇌ D-Galactose [periplasm]

27. D-glucosamine 6-phosphate transport via diffusion (extracellular to periplasm)
   D-Glucosamine 6-phosphate [extracellular space] ⇌ D-Glucosamine 6-phosphate [periplasm]

28. D-glucuronat transport via diffusion (extracellular to periplasm)
   D-Glucuronate [extracellular space] ⇌ D-Glucuronate [periplasm]

29. L-glutamine transport via diffusion (extracellular to periplasm)
   L-Glutamine [extracellular space] ⇌ L-Glutamine [periplasm]

30. Glycine betaine transport via diffusion (extracellular to periplasm)
   Glycine betaine [extracellular space] ⇌ Glycine betaine [periplasm]

31. Glycine transport via diffusion (extracellular to periplasm)
   Glycine [extracellular space] ⇌ Glycine [periplasm]

32. Hydrogen peroxide transport via diffusion (external)
   Hydrogen peroxide [extracellular space] ⇌ Hydrogen peroxide [periplasm]
   Genes: none (spontaneous)

33. H2O transport via diffusion (extracellular to periplasm)
   H2O [extracellular space] ⇌ H2O [periplasm]
   Genes: none (spontaneous)

34. Hexanoate transport via diffusion (extracellular to periplasm)
   Hexanoate (n-C6:0) [extracellular space] ⇌ Hexanoate (n-C6:0) [periplasm]

35. L-isoleucine transport via diffusion (extracellular to periplasm)
   L-Isoleucine [extracellular space] ⇌ L-Isoleucine [periplasm]

36. Indole transport via diffusion (extracellular to periplasm)
   Indole [extracellular space] ⇌ Indole [periplasm]

37. L-alanyl-L-glutamate transport via diffusion (extracellular to periplasm)
   L-alanine-L-glutamate [extracellular space] ⇌ L-alanine-L-glutamate [periplasm]

38. L-leucine transport via diffusion (extracellular to periplasm)
   L-Leucine [extracellular space] ⇌ L-Leucine [periplasm]

39. L-lysine transport via diffusion (extracellular to periplasm)
   L-Lysine [extracellular space] ⇌ L-Lysine [periplasm]

40. L-Lyxose transport via diffusion (extracellular to periplasm)
   L-Lyxose [extracellular space] ⇌ L-Lyxose [periplasm]

41. Mannose 6-phosphate transport via diffusion (extracellular to periplasm)
   D-Mannose 6-phosphate [extracellular space] ⇌ D-Mannose 6-phosphate [periplasm]

42. Methanol transport via diffusion (extracellular to periplasm)
   Methanol [extracellular space] ⇌ Methanol [periplasm]
   Genes: none (spontaneous)

43. L-methionine transport via diffusion (extracellular to periplasm)
   L-Methionine [extracellular space] ⇌ L-Methionine [periplasm]

44. Magnesium (Mg+2) transport via diffusion (extracellular to periplasm)
   Magnesium [extracellular space] ⇌ Magnesium [periplasm]

45. Mannitol transport via diffusion (extracellular to periplasm)
   D-Mannitol [extracellular space] ⇌ D-Mannitol [periplasm]

46. Nitrious oxide transport via diffusion (extracellular to periplasm)
   Nitrous oxide [extracellular space] ⇌ Nitrous oxide [periplasm]

47. Ammonia transport via diffusion (extracellular to periplasm)
   Ammonium [extracellular space] ⇌ Ammonium [periplasm]
   Genes: none (spontaneous)

48. Oxygen transport via diffusion (extracellular to periplasm)
   O2 [extracellular space] ⇌ O2 [periplasm]
   Genes: none (spontaneous)

49. Octanoate transport via diffusion (extracellular to periplasm)
   Octanoate (n-C8:0) [extracellular space] ⇌ Octanoate (n-C8:0) [periplasm]

50. Phenethylacetaldehyde transport via diffusion (extracellular to periplasm)
   Phenylacetaldehyde [extracellular space] ⇌ Phenylacetaldehyde [periplasm]

51. Phenethylamine transport via diffusion (extracellular to periplasm)
   Phenethylamine [extracellular space] ⇌ Phenethylamine [periplasm]

52. Phosphoenolpyruvate transport via diffusion extracellular to periplasm
   Phosphoenolpyruvate [extracellular space] ⇌ Phosphoenolpyruvate [periplasm]

53. Phosphonate transport via diffusion (extracellular to periplasm)
   Phosphonate [extracellular space] ⇌ Phosphonate [periplasm]

54. L-Prolinylglycine transport via diffusion (extracellular to periplasm)
   L-Prolinylglycine [extracellular space] ⇌ L-Prolinylglycine [periplasm]

55. Phospho-L-serine transport via diffusion (extracellular to periplasm)
   O-Phospho-L-serine [extracellular space] ⇌ O-Phospho-L-serine [periplasm]

56. Putrescine transport via diffusion (extracellular to periplasm)
   Putrescine [extracellular space] ⇌ Putrescine [periplasm]

57. L-rhamnose transport via diffusion (extracellular to periplasm)
   L-Rhamnose [extracellular space] ⇌ L-Rhamnose [periplasm]

58. Sulfate transport via diffusion (extracellular to periplasm)
   Sulfate [extracellular space] ⇌ Sulfate [periplasm]
   Genes: k141_61_6

59. Spermidine transport via diffusion (extracellular to periplasm)
   Spermidine [extracellular space] ⇌ Spermidine [periplasm]

60. Thymidine transport via diffusion (extracellular to periplasm)
   Thymidine [extracellular space] ⇌ Thymidine [periplasm]

61. Phospho-L-threonine transport via diffusion (extracellular to periplasm)
   L-Threonine O-3-phosphate [extracellular space] ⇌ L-Threonine O-3-phosphate [periplasm]

62. Tetracycline transport via diffusion (extracellular to periplasm)
   Tetracycline [extracellular space] ⇌ Tetracycline [periplasm]

63. UDPglucose transport via diffusion (extracellular to periplasm)
   UDPglucose [extracellular space] ⇌ UDPglucose [periplasm]

64. L-valine transport via diffusion (extracellular to periplasm)
   L-Valine [extracellular space] ⇌ L-Valine [periplasm]

65. Xanthosine transport via diffusion (extracellular to periplasm)
   Xanthosine [extracellular space] ⇌ Xanthosine [periplasm]

66. D-xylose transport via diffusion (extracellular to periplasm)
   D-Xylose [extracellular space] ⇌ D-Xylose [periplasm]

Genes: k141_31_44, k141_61_6

Subsystem: Transport, Outer Membrane Porin